A KEGG organism pathway
Organism: Roseomonas mucosa (Prokaryotes > Bacteria > Alphaproteobacteria > Roseomonas)
Genes are placed on KEGG's reference pathway by orthology. The organism may not use every step.
Only part of this genome's gene assignments is listed here.

Reaction sequence 1:
1) Acetyl-[acyl-carrier protein] + Malonyl-[acyl-carrier protein] => Acetoacetyl-[acp]. Acetyl-[acyl-carrier protein] + Malonyl-[acyl-carrier protein] <=> Acetoacetyl-[acp] + CO2 + Acyl-carrier protein (R04355, EC 2.3.1.179). Catalysed by 3-oxoacyl-[acyl-carrier-protein] synthase II: FOB66_07550, FOB66_07555, fabF (FOB66_13155).
2) Acetoacetyl-[acp] => (3R)-3-Hydroxybutanoyl-[acyl-carrier protein]. (3R)-3-Hydroxybutanoyl-[acyl-carrier protein] + NADP+ <=> Acetoacetyl-[acp] + NADPH + H+ (R04533, EC 1.1.1.100). Catalysed by 3-oxoacyl-[acyl-carrier protein] reductase: FOB66_04200, FOB66_06800, FOB66_11820, fabG (FOB66_13145), FOB66_20480.
3) (3R)-3-Hydroxybutanoyl-[acyl-carrier protein] => But-2-enoyl-[acyl-carrier protein]. (3R)-3-Hydroxybutanoyl-[acyl-carrier protein] <=> But-2-enoyl-[acyl-carrier protein] + H2O (R04428, EC 4.2.1.59). Catalysed by 3-hydroxyacyl-[acyl-carrier-protein] dehydratase: FOB66_07560, fabZ (FOB66_12135).
4) But-2-enoyl-[acyl-carrier protein] => Butyryl-[acp]. Butyryl-[acp] + NAD+ <=> But-2-enoyl-[acyl-carrier protein] + NADH + H+ (R04429, EC 1.3.1.9). Catalysed by enoyl-[acyl-carrier protein] reductase I: fabI (FOB66_09355), fabI (FOB66_20645); enoyl-[acyl-carrier protein] reductase II: FOB66_09530. Alternatively: Butyryl-[acp] + NADP+ <=> But-2-enoyl-[acyl-carrier protein] + NADPH + H+ (R04430, EC 1.3.1.10). Catalysed by enoyl-[acyl-carrier protein] reductase I: fabI.
5) Butyryl-[acp] + Malonyl-[acyl-carrier protein] => 3-Oxohexanoyl-[acp]. Butyryl-[acp] + Malonyl-[acyl-carrier protein] <=> 3-Oxohexanoyl-[acp] + CO2 + Acyl-carrier protein (R04952, EC 2.3.1.179). Catalysed by 3-oxoacyl-[acyl-carrier-protein] synthase II: FOB66_07550, FOB66_07555, fabF.
6) 3-Oxohexanoyl-[acp] => (3R)-3-Hydroxyhexanoyl-[acyl-carrier protein]. (3R)-3-Hydroxyhexanoyl-[acyl-carrier protein] + NADP+ <=> 3-Oxohexanoyl-[acp] + NADPH + H+ (R04953, EC 1.1.1.100). Catalysed by 3-oxoacyl-[acyl-carrier protein] reductase: FOB66_04200, FOB66_06800, FOB66_11820, fabG, FOB66_20480.
7) (3R)-3-Hydroxyhexanoyl-[acyl-carrier protein] => trans-Hex-2-enoyl-[acp]. (3R)-3-Hydroxyhexanoyl-[acyl-carrier protein] <=> trans-Hex-2-enoyl-[acp] + H2O (R04954, EC 4.2.1.59). Catalysed by 3-hydroxyacyl-[acyl-carrier-protein] dehydratase: FOB66_07560, fabZ.
8) trans-Hex-2-enoyl-[acp] => Hexanoyl-[acp]. Hexanoyl-[acp] + NAD+ <=> trans-Hex-2-enoyl-[acp] + NADH + H+ (R04955, EC 1.3.1.9). Catalysed by enoyl-[acyl-carrier protein] reductase I: fabI; enoyl-[acyl-carrier protein] reductase II: FOB66_09530. Alternatively: Hexanoyl-[acp] + NADP+ <=> trans-Hex-2-enoyl-[acp] + NADPH + H+ (R04956, EC 1.3.1.10). Catalysed by enoyl-[acyl-carrier protein] reductase I: fabI.
9) Hexanoyl-[acp] + Malonyl-[acyl-carrier protein] => 3-Oxooctanoyl-[acp]. Hexanoyl-[acp] + Malonyl-[acyl-carrier protein] <=> 3-Oxooctanoyl-[acp] + CO2 + Acyl-carrier protein (R04957, EC 2.3.1.179). Catalysed by 3-oxoacyl-[acyl-carrier-protein] synthase II: FOB66_07550, FOB66_07555, fabF.
10) 3-Oxooctanoyl-[acp] => (3R)-3-Hydroxyoctanoyl-[acyl-carrier protein]. (3R)-3-Hydroxyoctanoyl-[acyl-carrier protein] + NADP+ <=> 3-Oxooctanoyl-[acp] + NADPH + H+ (R04536, EC 1.1.1.100). Catalysed by 3-oxoacyl-[acyl-carrier protein] reductase: FOB66_04200, FOB66_06800, FOB66_11820, fabG, FOB66_20480.
11) (3R)-3-Hydroxyoctanoyl-[acyl-carrier protein] => trans-Oct-2-enoyl-[acp]. (3R)-3-Hydroxyoctanoyl-[acyl-carrier protein] <=> trans-Oct-2-enoyl-[acp] + H2O (R04537, EC 4.2.1.59). Catalysed by 3-hydroxyacyl-[acyl-carrier-protein] dehydratase: FOB66_07560, fabZ.
12) trans-Oct-2-enoyl-[acp] => Octanoyl-[acp]. Octanoyl-[acp] + NAD+ <=> trans-Oct-2-enoyl-[acp] + NADH + H+ (R04958, EC 1.3.1.9). Catalysed by enoyl-[acyl-carrier protein] reductase I: fabI; enoyl-[acyl-carrier protein] reductase II: FOB66_09530. Alternatively: Octanoyl-[acp] + NADP+ <=> trans-Oct-2-enoyl-[acp] + NADPH + H+ (R04959, EC 1.3.1.10). Catalysed by enoyl-[acyl-carrier protein] reductase I: fabI.
13) Octanoyl-[acp] + Malonyl-[acyl-carrier protein] => 3-Oxodecanoyl-[acp]. Octanoyl-[acp] + Malonyl-[acyl-carrier protein] <=> 3-Oxodecanoyl-[acp] + CO2 + Acyl-carrier protein (R04960, EC 2.3.1.179). Catalysed by 3-oxoacyl-[acyl-carrier-protein] synthase II: FOB66_07550, FOB66_07555, fabF.
14) 3-Oxodecanoyl-[acp] => (3R)-3-Hydroxydecanoyl-[acyl-carrier protein]. (3R)-3-Hydroxydecanoyl-[acyl-carrier protein] + NADP+ <=> 3-Oxodecanoyl-[acp] + NADPH (R04534, EC 1.1.1.100). Catalysed by 3-oxoacyl-[acyl-carrier protein] reductase: FOB66_04200, FOB66_06800, FOB66_11820, fabG, FOB66_20480.
15) (3R)-3-Hydroxydecanoyl-[acyl-carrier protein] => trans-Dec-2-enoyl-[acp]. (3R)-3-Hydroxydecanoyl-[acyl-carrier protein] <=> trans-Dec-2-enoyl-[acp] + H2O (R04535, EC 4.2.1.59). Catalysed by 3-hydroxyacyl-[acyl-carrier-protein] dehydratase: FOB66_07560, fabZ.
16) trans-Dec-2-enoyl-[acp] => Decanoyl-[acp]. Decanoyl-[acp] + NAD+ <=> trans-Dec-2-enoyl-[acp] + NADH + H+ (R04961, EC 1.3.1.9). Catalysed by enoyl-[acyl-carrier protein] reductase I: fabI; enoyl-[acyl-carrier protein] reductase II: FOB66_09530. Alternatively: Decanoyl-[acp] + NADP+ <=> trans-Dec-2-enoyl-[acp] + NADPH + H+ (R04962, EC 1.3.1.10). Catalysed by enoyl-[acyl-carrier protein] reductase I: fabI.
17) Decanoyl-[acp] + Malonyl-[acyl-carrier protein] => 3-Oxododecanoyl-[acp]. Decanoyl-[acp] + Malonyl-[acyl-carrier protein] <=> 3-Oxododecanoyl-[acp] + CO2 + Acyl-carrier protein (R04963, EC 2.3.1.179). Catalysed by 3-oxoacyl-[acyl-carrier-protein] synthase II: FOB66_07550, FOB66_07555, fabF.
18) 3-Oxododecanoyl-[acp] => (3R)-3-Hydroxydodecanoyl-[acyl-carrier protein]. (3R)-3-Hydroxydodecanoyl-[acyl-carrier protein] + NADP+ <=> 3-Oxododecanoyl-[acp] + NADPH + H+ (R04964, EC 1.1.1.100). Catalysed by 3-oxoacyl-[acyl-carrier protein] reductase: FOB66_04200, FOB66_06800, FOB66_11820, fabG, FOB66_20480.
19) (3R)-3-Hydroxydodecanoyl-[acyl-carrier protein] => trans-Dodec-2-enoyl-[acp]. (3R)-3-Hydroxydodecanoyl-[acyl-carrier protein] <=> trans-Dodec-2-enoyl-[acp] + H2O (R04965, EC 4.2.1.59). Catalysed by 3-hydroxyacyl-[acyl-carrier-protein] dehydratase: FOB66_07560, fabZ.
20) trans-Dodec-2-enoyl-[acp] => Dodecanoyl-[acyl-carrier protein]. Dodecanoyl-[acyl-carrier protein] + NAD+ <=> trans-Dodec-2-enoyl-[acp] + NADH + H+ (R04724, EC 1.3.1.9). Catalysed by enoyl-[acyl-carrier protein] reductase I: fabI; enoyl-[acyl-carrier protein] reductase II: FOB66_09530. Alternatively: Dodecanoyl-[acyl-carrier protein] + NADP+ <=> trans-Dodec-2-enoyl-[acp] + NADPH + H+ (R04725, EC 1.3.1.10). Catalysed by enoyl-[acyl-carrier protein] reductase I: fabI.
21) Dodecanoyl-[acyl-carrier protein] + Malonyl-[acyl-carrier protein] => 3-Oxotetradecanoyl-[acp]. Dodecanoyl-[acyl-carrier protein] + Malonyl-[acyl-carrier protein] <=> 3-Oxotetradecanoyl-[acp] + CO2 + Acyl-carrier protein (R04726, EC 2.3.1.179). Catalysed by 3-oxoacyl-[acyl-carrier-protein] synthase II: FOB66_07550, FOB66_07555, fabF.
22) 3-Oxotetradecanoyl-[acp] => (3R)-3-Hydroxytetradecanoyl-[acyl-carrier protein]. (3R)-3-Hydroxytetradecanoyl-[acyl-carrier protein] + NADP+ <=> 3-Oxotetradecanoyl-[acp] + NADPH + H+ (R04566, EC 1.1.1.100). Catalysed by 3-oxoacyl-[acyl-carrier protein] reductase: FOB66_04200, FOB66_06800, FOB66_11820, fabG, FOB66_20480.
23) (3R)-3-Hydroxytetradecanoyl-[acyl-carrier protein] => trans-Tetradec-2-enoyl-[acp]. (3R)-3-Hydroxytetradecanoyl-[acyl-carrier protein] <=> trans-Tetradec-2-enoyl-[acp] + H2O (R04568, EC 4.2.1.59). Catalysed by 3-hydroxyacyl-[acyl-carrier-protein] dehydratase: FOB66_07560, fabZ.
24) trans-Tetradec-2-enoyl-[acp] => Tetradecanoyl-[acp]. Tetradecanoyl-[acp] + NAD+ <=> trans-Tetradec-2-enoyl-[acp] + NADH + H+ (R04966, EC 1.3.1.9). Catalysed by enoyl-[acyl-carrier protein] reductase I: fabI; enoyl-[acyl-carrier protein] reductase II: FOB66_09530. Alternatively: Tetradecanoyl-[acp] + NADP+ <=> trans-Tetradec-2-enoyl-[acp] + NADPH + H+ (R04967, EC 1.3.1.10). Catalysed by enoyl-[acyl-carrier protein] reductase I: fabI.
25) Tetradecanoyl-[acp] + Malonyl-[acyl-carrier protein] => 3-Oxohexadecanoyl-[acp]. Tetradecanoyl-[acp] + Malonyl-[acyl-carrier protein] <=> 3-Oxohexadecanoyl-[acp] + CO2 + Acyl-carrier protein (R04968, EC 2.3.1.179). Catalysed by 3-oxoacyl-[acyl-carrier-protein] synthase II: FOB66_07550, FOB66_07555, fabF.
26) 3-Oxohexadecanoyl-[acp] => (3R)-3-Hydroxypalmitoyl-[acyl-carrier protein]. (3R)-3-Hydroxypalmitoyl-[acyl-carrier protein] + NADP+ <=> 3-Oxohexadecanoyl-[acp] + NADPH + H+ (R04543, EC 1.1.1.100). Catalysed by 3-oxoacyl-[acyl-carrier protein] reductase: FOB66_04200, FOB66_06800, FOB66_11820, fabG, FOB66_20480.
27) (3R)-3-Hydroxypalmitoyl-[acyl-carrier protein] => trans-Hexadec-2-enoyl-[acp]. (3R)-3-Hydroxypalmitoyl-[acyl-carrier protein] <=> trans-Hexadec-2-enoyl-[acp] + H2O (R04544, EC 4.2.1.59). Catalysed by 3-hydroxyacyl-[acyl-carrier-protein] dehydratase: FOB66_07560, fabZ.
28) trans-Hexadec-2-enoyl-[acp] => Hexadecanoyl-[acp]. Hexadecanoyl-[acp] + NAD+ <=> trans-Hexadec-2-enoyl-[acp] + NADH + H+ (R04969, EC 1.3.1.9). Catalysed by enoyl-[acyl-carrier protein] reductase I: fabI; enoyl-[acyl-carrier protein] reductase II: FOB66_09530. Alternatively: Hexadecanoyl-[acp] + NADP+ <=> trans-Hexadec-2-enoyl-[acp] + NADPH + H+ (R04970, EC 1.3.1.10). Catalysed by enoyl-[acyl-carrier protein] reductase I: fabI.

Reaction sequence 2:
1) Palmitoyl-CoA => trans-Hexadec-2-enoyl-CoA. Palmitoyl-CoA + FAD <=> trans-Hexadec-2-enoyl-CoA + FADH2 (R01279, EC 1.3.8.7). Catalysed by acyl-CoA dehydrogenase: FOB66_02910.
2) trans-Hexadec-2-enoyl-CoA <=> (S)-3-Hydroxyhexadecanoyl-CoA. (S)-3-Hydroxyhexadecanoyl-CoA <=> trans-Hexadec-2-enoyl-CoA + H2O (R04738, EC 4.2.1.17). Catalysed by enoyl-CoA hydratase: FOB66_13910.
3) (S)-3-Hydroxyhexadecanoyl-CoA <=> 3-Oxopalmitoyl-CoA. (S)-3-Hydroxyhexadecanoyl-CoA + NAD+ <=> 3-Oxopalmitoyl-CoA + NADH + H+ (R04737, EC 1.1.1.35). Catalysed by 3-hydroxyacyl-CoA dehydrogenase: FOB66_00580; 3-hydroxyacyl-CoA dehydrogenase: FOB66_03150, FOB66_20300.
4) 3-Oxopalmitoyl-CoA <=> Tetradecanoyl-CoA + Acetyl-CoA. Tetradecanoyl-CoA + Acetyl-CoA <=> CoA + 3-Oxopalmitoyl-CoA (R03991, EC 2.3.1.16). Catalysed by acetyl-CoA acyltransferase: FOB66_20295.
5) Tetradecanoyl-CoA => trans-Tetradec-2-enoyl-CoA. Tetradecanoyl-CoA + FAD <=> trans-Tetradec-2-enoyl-CoA + FADH2 (R03990, EC 1.3.8.7). Catalysed by acyl-CoA dehydrogenase: FOB66_02910.
6) trans-Tetradec-2-enoyl-CoA <=> (S)-3-Hydroxytetradecanoyl-CoA. (S)-3-Hydroxytetradecanoyl-CoA <=> trans-Tetradec-2-enoyl-CoA + H2O (R04740, EC 4.2.1.17). Catalysed by enoyl-CoA hydratase: FOB66_13910.
7) (S)-3-Hydroxytetradecanoyl-CoA <=> 3-Oxotetradecanoyl-CoA. (S)-3-Hydroxytetradecanoyl-CoA + NAD+ <=> 3-Oxotetradecanoyl-CoA + NADH (R04739, EC 1.1.1.35). Catalysed by 3-hydroxyacyl-CoA dehydrogenase: FOB66_00580; 3-hydroxyacyl-CoA dehydrogenase: FOB66_03150, FOB66_20300.
8) 3-Oxotetradecanoyl-CoA <=> Lauroyl-CoA + Acetyl-CoA. Lauroyl-CoA + Acetyl-CoA <=> CoA + 3-Oxotetradecanoyl-CoA (R03858, EC 2.3.1.16). Catalysed by acetyl-CoA acyltransferase: FOB66_20295.
9) Lauroyl-CoA => 2-trans-Dodecenoyl-CoA. Lauroyl-CoA + FAD <=> 2-trans-Dodecenoyl-CoA + FADH2 (R03857, EC 1.3.8.7). Catalysed by acyl-CoA dehydrogenase: FOB66_02910.
10) 2-trans-Dodecenoyl-CoA <=> (S)-3-Hydroxydodecanoyl-CoA. (S)-3-Hydroxydodecanoyl-CoA <=> 2-trans-Dodecenoyl-CoA + H2O (R04170, EC 4.2.1.17). Catalysed by enoyl-CoA hydratase: FOB66_13910.
11) (S)-3-Hydroxydodecanoyl-CoA <=> 3-Oxododecanoyl-CoA. (S)-3-Hydroxydodecanoyl-CoA + NAD+ <=> 3-Oxododecanoyl-CoA + NADH + H+ (R04741, EC 1.1.1.35). Catalysed by 3-hydroxyacyl-CoA dehydrogenase: FOB66_00580; 3-hydroxyacyl-CoA dehydrogenase: FOB66_03150, FOB66_20300.
12) 3-Oxododecanoyl-CoA <=> Decanoyl-CoA + Acetyl-CoA. Decanoyl-CoA + Acetyl-CoA <=> CoA + 3-Oxododecanoyl-CoA (R04742, EC 2.3.1.16). Catalysed by acetyl-CoA acyltransferase: FOB66_20295.
13) Decanoyl-CoA => trans-Dec-2-enoyl-CoA. Decanoyl-CoA + FAD <=> trans-Dec-2-enoyl-CoA + FADH2 (R04754, EC 1.3.8.7). Catalysed by acyl-CoA dehydrogenase: FOB66_02910.
14) trans-Dec-2-enoyl-CoA <=> (S)-Hydroxydecanoyl-CoA. (S)-Hydroxydecanoyl-CoA <=> trans-Dec-2-enoyl-CoA + H2O (R04744, EC 4.2.1.17). Catalysed by enoyl-CoA hydratase: FOB66_13910.
15) (S)-Hydroxydecanoyl-CoA <=> 3-Oxodecanoyl-CoA. (S)-Hydroxydecanoyl-CoA + NAD+ <=> 3-Oxodecanoyl-CoA + NADH + H+ (R04743, EC 1.1.1.35). Catalysed by 3-hydroxyacyl-CoA dehydrogenase: FOB66_00580; 3-hydroxyacyl-CoA dehydrogenase: FOB66_03150, FOB66_20300.
16) 3-Oxodecanoyl-CoA <=> Octanoyl-CoA + Acetyl-CoA. Octanoyl-CoA + Acetyl-CoA <=> CoA + 3-Oxodecanoyl-CoA (R03778, EC 2.3.1.16). Catalysed by acetyl-CoA acyltransferase: FOB66_20295.
17) Octanoyl-CoA => trans-Oct-2-enoyl-CoA. Octanoyl-CoA + FAD <=> trans-Oct-2-enoyl-CoA + FADH2 (R03777, EC 1.3.8.7). Catalysed by acyl-CoA dehydrogenase: FOB66_02910.
18) trans-Oct-2-enoyl-CoA <=> (S)-3-Hydroxyoctanoyl-CoA. (S)-3-Hydroxyoctanoyl-CoA <=> trans-Oct-2-enoyl-CoA + H2O (R04746, EC 4.2.1.17). Catalysed by enoyl-CoA hydratase: FOB66_13910.
19) (S)-3-Hydroxyoctanoyl-CoA <=> 3-Oxooctanoyl-CoA. (S)-3-Hydroxyoctanoyl-CoA + NAD+ <=> 3-Oxooctanoyl-CoA + NADH + H+ (R04745, EC 1.1.1.35). Catalysed by 3-hydroxyacyl-CoA dehydrogenase: FOB66_00580; 3-hydroxyacyl-CoA dehydrogenase: FOB66_03150, FOB66_20300.
20) 3-Oxooctanoyl-CoA <=> Hexanoyl-CoA + Acetyl-CoA. Hexanoyl-CoA + Acetyl-CoA <=> CoA + 3-Oxooctanoyl-CoA (R04747, EC 2.3.1.16). Catalysed by acetyl-CoA acyltransferase: FOB66_20295.
21) Hexanoyl-CoA => trans-Hex-2-enoyl-CoA. Hexanoyl-CoA + FAD <=> trans-Hex-2-enoyl-CoA + FADH2 (R04751, EC 1.3.8.7). Catalysed by acyl-CoA dehydrogenase: FOB66_02910.
22) trans-Hex-2-enoyl-CoA <=> (S)-Hydroxyhexanoyl-CoA. (S)-Hydroxyhexanoyl-CoA <=> trans-Hex-2-enoyl-CoA + H2O (R04749, EC 4.2.1.17). Catalysed by enoyl-CoA hydratase: FOB66_13910.
23) (S)-Hydroxyhexanoyl-CoA <=> 3-Oxohexanoyl-CoA. (S)-Hydroxyhexanoyl-CoA + NAD+ <=> 3-Oxohexanoyl-CoA + NADH + H+ (R04748, EC 1.1.1.35). Catalysed by 3-hydroxyacyl-CoA dehydrogenase: FOB66_00580; 3-hydroxyacyl-CoA dehydrogenase: FOB66_03150, FOB66_20300.
24) 3-Oxohexanoyl-CoA <=> Butanoyl-CoA + Acetyl-CoA. Acetyl-CoA + Butanoyl-CoA <=> CoA + 3-Oxohexanoyl-CoA (R01177, EC 2.3.1.16, 2.3.1.9). Catalysed by acetyl-CoA C-acetyltransferase: FOB66_02700, FOB66_03160, FOB66_17685, FOB66_20485; acetyl-CoA acyltransferase: FOB66_20295.
25) Butanoyl-CoA <=> Crotonoyl-CoA. Butanoyl-CoA + FAD <=> FADH2 + Crotonoyl-CoA (R01175, EC 1.3.8.7). Catalysed by acyl-CoA dehydrogenase: FOB66_02910.
26) Crotonoyl-CoA <=> (S)-3-Hydroxybutanoyl-CoA. (S)-3-Hydroxybutanoyl-CoA <=> Crotonoyl-CoA + H2O (R03026, EC 4.2.1.17). Catalysed by enoyl-CoA hydratase: FOB66_13910.
27) (S)-3-Hydroxybutanoyl-CoA <=> Acetoacetyl-CoA. (S)-3-Hydroxybutanoyl-CoA + NAD+ <=> Acetoacetyl-CoA + NADH + H+ (R01975, EC 1.1.1.35). Catalysed by 3-hydroxyacyl-CoA dehydrogenase: FOB66_00580; 3-hydroxyacyl-CoA dehydrogenase: FOB66_03150, FOB66_20300.
28) Acetoacetyl-CoA <=> Acetyl-CoA. 2 Acetyl-CoA <=> CoA + Acetoacetyl-CoA (R00238, EC 2.3.1.16, 2.3.1.9). Catalysed by acetyl-CoA C-acetyltransferase: FOB66_02700, FOB66_03160, FOB66_17685, FOB66_20485; acetyl-CoA acyltransferase: FOB66_20295.

Reaction sequence 3 (genes listed for only part of it):
1) Acetyl-CoA => Malonyl-CoA. ATP + Acetyl-CoA + HCO3- <=> ADP + Orthophosphate + Malonyl-CoA (R00742, EC 6.4.1.2). Catalysed by acetyl-CoA carboxylase, biotin carboxylase subunit: accC (FOB66_13000); acetyl-CoA carboxylase carboxyl transferase subunit alpha: FOB66_14210; acetyl-CoA carboxylase carboxyl transferase subunit beta: FOB66_03760; acetyl-CoA carboxylase biotin carboxyl carrier protein: accB (FOB66_12995).
2) Malonyl-CoA => Malonyl-[acyl-carrier protein]. Malonyl-CoA + Acyl-carrier protein <=> CoA + Malonyl-[acyl-carrier protein] (R01626, EC 2.3.1.39). Catalysed by [acyl-carrier-protein] S-malonyltransferase: fabD (FOB66_13140).
3) From the substrate of step 1: Acetyl-CoA => Acetyl-[acyl-carrier protein]. Reaction R01624.
4) Acetyl-[acyl-carrier protein] + Malonyl-[acyl-carrier protein] => Acetoacetyl-[acp]. Reaction R04355 (FOB66_07550, FOB66_07555, fabF), as in step 1 of reaction sequence 1.
- Alternative to steps 3-4: Acetyl-CoA + Malonyl-[acyl-carrier protein] => Acetoacetyl-[acp]. Acetyl-CoA + Malonyl-[acyl-carrier protein] <=> Acetoacetyl-[acp] + CoA + CO2 (R10707, EC 2.3.1.180). Catalysed by 3-oxoacyl-[acyl-carrier-protein] synthase III: FOB66_10465.

Further reactions:
- Hexadecanoic acid => Palmitoyl-CoA. ATP + Hexadecanoic acid + CoA <=> AMP + Palmitoyl-CoA + Diphosphate (R01280, EC 6.2.1.3). Catalysed by long-chain-fatty-acid---CoA ligase: FOB66_03155, FOB66_08240, FOB66_20285.
- Hexadecanoyl-[acp] => 3-Oxostearoyl-[acp]. Hexadecanoyl-[acp] + Malonyl-[acyl-carrier protein] <=> 3-Oxostearoyl-[acp] + Acyl-carrier protein + CO2 (R07762, EC 2.3.1.179). Catalysed by 3-oxoacyl-[acyl-carrier-protein] synthase II: FOB66_07550, FOB66_07555, fabF.
- 3-Oxostearoyl-[acp] => (3R)-3-Hydroxyoctadecanoyl-[acyl-carrier protein]. 3-Oxostearoyl-[acp] + NADPH + H+ <=> (3R)-3-Hydroxyoctadecanoyl-[acyl-carrier protein] + NADP+ (R07763, EC 1.1.1.100). Catalysed by 3-oxoacyl-[acyl-carrier protein] reductase: FOB66_04200, FOB66_06800, FOB66_11820, fabG, FOB66_20480.
- (3R)-3-Hydroxyoctadecanoyl-[acyl-carrier protein] => (2E)-Octadecenoyl-[acp]. (3R)-3-Hydroxyoctadecanoyl-[acyl-carrier protein] <=> (2E)-Octadecenoyl-[acp] + H2O (R07764, EC 2.3.1.-, 4.2.1.-). Catalysed by 3-hydroxyacyl-[acyl-carrier-protein] dehydratase: FOB66_07560, fabZ.
- (2E)-Octadecenoyl-[acp] => Octadecanoyl-[acyl-carrier protein]. (2E)-Octadecenoyl-[acp] + NADH + H+ <=> Octadecanoyl-[acyl-carrier protein] + NAD+ (R07765, EC 1.3.1.9). Catalysed by enoyl-[acyl-carrier protein] reductase I: fabI; enoyl-[acyl-carrier protein] reductase II: FOB66_09530.

This pathway is Fatty acid metabolism - Roseomonas mucosa.
KEGG pathway rmuc01212
Class: Pathway map

Modules complete in this genome:
- beta-Oxidation, acyl-CoA synthesis (M00086)
- Fatty acid biosynthesis, initiation (M00082)
- Fatty acid biosynthesis, elongation (M00083)
- beta-Oxidation (M00087)
